One subsystem of IAI1 (PaulineGHG/aucomana), a genome-scale metabolic model of an organism or community that the file does not name: 5 reactions and 6 genes.

1. acetylornithine deacetylase
   N-acetyl-L-ornithine + H2O => L-ornithine + acetate  (cytosol)
   Genes: ECIAI1_4165

2. succinylornithine transaminase, PLP-dependent
   2-oxoglutarate + N-acetyl-L-ornithine <=> N-acetyl-L-glutamate 5-semialdehyde + L-glutamate  (cytosol)
   Genes: (ECIAI1_1809) or (ECIAI1_3498)

3. N-acetyl-gamma-glutamylphosphate reductase, NAD(P)-binding
   N-acetyl-L-glutamate 5-semialdehyde + NADP+ + phosphate <=> H+ + N-acetylglutamyl-phosphate + NADPH  (cytosol)
   Genes: ECIAI1_4166

4. acetylglutamate kinase
   N-acetyl-L-glutamate + ATP <=> ADP + N-acetylglutamyl-phosphate  (cytosol)
   Genes: ECIAI1_4167

5. fused acetylglutamate kinase homolog (inactive); amino acid N-acetyltransferase
   L-glutamate + acetyl-CoA <=> H+ + N-acetyl-L-glutamate + CoA  (cytosol)
   Genes: ECIAI1_2926

Subsystem: L-ornithine biosynthesis I